Exchange and demand reactions in an organism or community that the file does not name
Subsystem of borisov1 (ICB-DCM/solverstudy), a genome-scale metabolic model of an organism or community that the file does not name. It holds 1 reaction.

Boundary reactions, cell, enters the system: PIP3.